BT (mendessoares/MMinte): Butanoate metabolism
Organism: Bacteroides thetaiotaomicron VPI-5482
3 reactions and 5 genes.
The model file names no subsystems; reactions are grouped by the subsystem or pathway that their identifiers have in BiGG, VMH, KEGG or MetaCyc, so a group may be only a fragment of its pathway.

reaction | equation | compartment | EC | gene rule | PMID
acetoin dehydrogenase complex | R Acetoin C4H8O2 + CoA + NAD+ <=> Acetaldehyde + Acetyl-CoA + H+ + NADH | cytosol | - | BT_0309 and BT_0311 and BT_0312 | -
HCO3 equilibration reaction | CO2 + H2O <=> H+ + Bicarbonate | cytosol | 4.2.1.1 | BT_1681 | -
Phosphate butyryltransferase | Butanoyl-CoA + Phosphate <=> Butanoyl phosphate + CoA | cytosol | 2.3.1.19 | BT_2551 | -

Genes: BT_0309, BT_0311, BT_0312, BT_1681, BT_2551